# Carbon metabolism - Tetragenococcus halophilus NBRC 12172
KEGG pathway thl01200
Organism: Tetragenococcus halophilus NBRC 12172 (Prokaryotes > Bacteria > Bacilli > Tetragenococcus)
Projected from a reference pathway through KEGG orthologs, so not all of it need apply to this organism.
Class: Pathway map

[Glycolysis (Embden-Meyerhof pathway), glucose => pyruvate (module M00001, complete in this genome)]
1. alpha-D-Glucose => alpha-D-Glucose 6-phosphate. ATP + alpha-D-Glucose <=> ADP + alpha-D-Glucose 6-phosphate (R01786, EC 2.7.1.2). Catalysed by glucokinase: glk (TEH_19870).
2. alpha-D-Glucose 6-phosphate <=> D-Fructose 6-phosphate (R13199, EC 5.3.1.9). Catalysed by glucose-6-phosphate isomerase: pgi (TEH_08200).
3. D-Fructose 6-phosphate => D-Fructose 1,6-bisphosphate. ATP + D-Fructose 6-phosphate <=> ADP + D-Fructose 1,6-bisphosphate (R00756, EC 2.7.1.11). Catalysed by 6-phosphofructokinase 1: pfk (TEH_08970).
4. D-Fructose 1,6-bisphosphate <=> Glycerone phosphate + D-Glyceraldehyde 3-phosphate (R01068, EC 4.1.2.13). Catalysed by fructose-bisphosphate aldolase, class II: fba (TEH_09870), TEH_20860.
5. Glycerone phosphate <=> D-Glyceraldehyde 3-phosphate. D-Glyceraldehyde 3-phosphate <=> Glycerone phosphate (R01015, EC 5.3.1.1). Catalysed by triosephosphate isomerase (TIM): TEH_09990, tpiA (TEH_17730).
6. D-Glyceraldehyde 3-phosphate <=> 3-Phospho-D-glyceroyl phosphate. D-Glyceraldehyde 3-phosphate + Orthophosphate + NAD+ <=> 3-Phospho-D-glyceroyl phosphate + NADH + H+ (R01061, EC 1.2.1.12). Catalysed by glyceraldehyde 3-phosphate dehydrogenase (phosphorylating): gap (TEH_17750).
7. 3-Phospho-D-glyceroyl phosphate <=> 3-Phospho-D-glycerate. ATP + 3-Phospho-D-glycerate <=> ADP + 3-Phospho-D-glyceroyl phosphate (R01512, EC 2.7.2.3). Catalysed by phosphoglycerate kinase: pgk (TEH_17740).
8. 3-Phospho-D-glycerate <=> 2-Phospho-D-glycerate. 2-Phospho-D-glycerate <=> 3-Phospho-D-glycerate (R01518, EC 5.4.2.11). Catalysed by 2,3-bisphosphoglycerate-dependent phosphoglycerate mutase: gpm (TEH_22910).
9. 2-Phospho-D-glycerate <=> Phosphoenolpyruvate. 2-Phospho-D-glycerate <=> Phosphoenolpyruvate + H2O (R00658, EC 4.2.1.11). Catalysed by enolase 1/2/3: eno (TEH_17720).
10. Phosphoenolpyruvate => Pyruvate. ATP + Pyruvate <=> ADP + Phosphoenolpyruvate (R00200, EC 2.7.1.40). Catalysed by pyruvate kinase: pyk (TEH_08980).

[Pentose phosphate pathway, oxidative phase, glucose-6P => ribulose-5P (module M00006, complete in this genome)]
1. beta-D-Glucose 6-phosphate => D-Glucono-1,5-lactone 6-phosphate. beta-D-Glucose 6-phosphate + NADP+ <=> D-Glucono-1,5-lactone 6-phosphate + NADPH + H+ (R02736, EC 1.1.1.363, 1.1.1.49). Catalysed by glucose-6-phosphate 1-dehydrogenase: zwf (TEH_07670). Alternatively: beta-D-Glucose 6-phosphate + NAD+ <=> D-Glucono-1,5-lactone 6-phosphate + NADH + H+ (R10907, EC 1.1.1.363). Catalysed by glucose-6-phosphate 1-dehydrogenase: zwf.
2. D-Glucono-1,5-lactone 6-phosphate => 6-Phospho-D-gluconate. D-Glucono-1,5-lactone 6-phosphate + H2O <=> 6-Phospho-D-gluconate (R02035, EC 3.1.1.31). Catalysed by 6-phosphogluconolactonase: pgl (TEH_05550).
3. 6-Phospho-D-gluconate => D-Ribulose 5-phosphate. 6-Phospho-D-gluconate + NADP+ <=> D-Ribulose 5-phosphate + CO2 + NADPH + H+ (R01528, EC 1.1.1.44). Catalysed by 6-phosphogluconate dehydrogenase: gnd (TEH_09040), TEH_20700. Alternatively: 6-Phospho-D-gluconate + NAD+ <=> D-Ribulose 5-phosphate + CO2 + NADH + H+ (R10221, EC 1.1.1.343). Catalysed by 6-phosphogluconate dehydrogenase: gnd, TEH_20700.

[Pyruvate oxidation, pyruvate => acetyl-CoA (module M00307, complete in this genome)]
1. Pyruvate + Thiamin diphosphate => 2-(alpha-Hydroxyethyl)thiamine diphosphate. Pyruvate + Thiamin diphosphate <=> 2-(alpha-Hydroxyethyl)thiamine diphosphate + CO2 (R00014, EC 1.2.4.1). Catalysed by pyruvate dehydrogenase E1 component subunit alpha: pdhA (TEH_15290); pyruvate dehydrogenase E1 component subunit beta: pdhB (TEH_15280).
2. 2-(alpha-Hydroxyethyl)thiamine diphosphate + Enzyme N6-(lipoyl)lysine <=> [Dihydrolipoyllysine-residue acetyltransferase] S-acetyldihydrolipoyllysine + Thiamin diphosphate (R03270, EC 1.2.4.1). Catalysed by pyruvate dehydrogenase E1 component subunit alpha: pdhA; pyruvate dehydrogenase E1 component subunit beta: pdhB.
3. [Dihydrolipoyllysine-residue acetyltransferase] S-acetyldihydrolipoyllysine => Acetyl-CoA + Enzyme N6-(dihydrolipoyl)lysine. Acetyl-CoA + Enzyme N6-(dihydrolipoyl)lysine <=> CoA + [Dihydrolipoyllysine-residue acetyltransferase] S-acetyldihydrolipoyllysine (R02569, EC 2.3.1.12). Catalysed by pyruvate dehydrogenase E2 component (dihydrolipoyllysine-residue acetyltransferase): acoC (TEH_01240), pdhC (TEH_15270).
Alternative to steps 1-3: Pyruvate => Acetyl-CoA. Pyruvate + CoA + NAD+ <=> Acetyl-CoA + CO2 + NADH + H+ (R00209, EC 1.2.1.104). Catalysed by pyruvate dehydrogenase E1 component subunit alpha: pdhA; pyruvate dehydrogenase E1 component subunit beta: pdhB; dihydrolipoyl dehydrogenase: lpd (TEH_01210), lpd (TEH_15260); pyruvate dehydrogenase E2 component (dihydrolipoyllysine-residue acetyltransferase): acoC, pdhC. Alternatively: 2 Reduced ferredoxin + Acetyl-CoA + CO2 + 2 H+ <=> 2 Oxidized ferredoxin + Pyruvate + CoA (R01196, EC 1.2.7.1). Catalysed by pyruvate-ferredoxin/flavodoxin oxidoreductase: TEH_06430. Alternatively: Pyruvate + CoA + Oxidized flavodoxin <=> Acetyl-CoA + CO2 + Reduced flavodoxin (R10866, EC 1.2.8.1). Catalysed by pyruvate-ferredoxin/flavodoxin oxidoreductase: TEH_06430.
4. Enzyme N6-(dihydrolipoyl)lysine => Enzyme N6-(lipoyl)lysine. Enzyme N6-(dihydrolipoyl)lysine + NAD+ <=> Enzyme N6-(lipoyl)lysine + NADH + H+ (R07618, EC 1.8.1.4). Catalysed by dihydrolipoyl dehydrogenase: lpd.

[Cysteine biosynthesis, serine => cysteine (module M00021, complete in this genome)]
1. L-Serine => O-Acetyl-L-serine. L-Serine + Acetyl-CoA <=> O-Acetyl-L-serine + CoA (R00586, EC 2.3.1.30). Catalysed by serine O-acetyltransferase: cysE (TEH_05990).
2. O-Acetyl-L-serine + Hydrogen sulfide => L-Cysteine. O-Acetyl-L-serine + Hydrogen sulfide <=> L-Cysteine + Acetate (R00897, EC 2.5.1.47). Catalysed by cysteine synthase: cysK (TEH_05940), TEH_05970.

[Phosphate acetyltransferase-acetate kinase pathway, acetyl-CoA => acetate (module M00579, complete in this genome)]
1. Acetyl-CoA <=> Acetyl phosphate. Acetyl-CoA + Orthophosphate <=> CoA + Acetyl phosphate (R00230, EC 2.3.1.8). Catalysed by phosphate acetyltransferase: pta (TEH_11360).
2. Acetyl phosphate <=> Acetate. ATP + Acetate <=> ADP + Acetyl phosphate (R00315, EC 2.7.2.1). Catalysed by acetate kinase: ackA (TEH_02440).

[Pentose phosphate pathway (Pentose phosphate cycle) (module M00004, partly present)]
1. beta-D-Glucose 6-phosphate => D-Glucono-1,5-lactone 6-phosphate. Reaction R02736 (zwf), as in step 1 of module M00006. Alternatively: Reaction R10907 (zwf), as in step 1 of module M00006.
2. D-Glucono-1,5-lactone 6-phosphate => 6-Phospho-D-gluconate. Reaction R02035 (pgl), as in step 2 of module M00006.
3. 6-Phospho-D-gluconate => D-Ribulose 5-phosphate. Reaction R01528 (gnd, TEH_20700), as in step 3 of module M00006. Alternatively: Reaction R10221 (gnd, TEH_20700), as in step 3 of module M00006.
4. D-Ribulose 5-phosphate <=> D-Xylulose 5-phosphate (R01529, EC 5.1.3.1). Catalysed by ribulose-phosphate 3-epimerase: TEH_20660, rpe (TEH_25150).
5. From the product of step 3: D-Ribulose 5-phosphate <=> D-Ribose 5-phosphate. D-Ribose 5-phosphate <=> D-Ribulose 5-phosphate (R01056, EC 5.3.1.6). Catalysed by ribose 5-phosphate isomerase A: rpiA (TEH_22900).
6. D-Ribose 5-phosphate + D-Xylulose 5-phosphate <=> Sedoheptulose 7-phosphate + D-Glyceraldehyde 3-phosphate. Sedoheptulose 7-phosphate + D-Glyceraldehyde 3-phosphate <=> D-Ribose 5-phosphate + D-Xylulose 5-phosphate (R01641, EC 2.2.1.1). Catalysed by transketolase: tkt (TEH_04960), tkt (TEH_11580), tkt (TEH_13450), TEH_18870, TEH_18880.
7. Sedoheptulose 7-phosphate + D-Glyceraldehyde 3-phosphate <=> D-Erythrose 4-phosphate + D-Fructose 6-phosphate. Reaction R08575. No gene is listed for this step.
8. D-Erythrose 4-phosphate + D-Xylulose 5-phosphate <=> D-Fructose 6-phosphate + D-Glyceraldehyde 3-phosphate. D-Fructose 6-phosphate + D-Glyceraldehyde 3-phosphate <=> D-Erythrose 4-phosphate + D-Xylulose 5-phosphate (R01067, EC 2.2.1.1). Catalysed by transketolase: tkt, TEH_18870, TEH_18880.
9. D-Fructose 6-phosphate <=> alpha-D-Glucose 6-phosphate. Reaction R13199 (pgi), as in step 2 of module M00001.
10. alpha-D-Glucose 6-phosphate <=> beta-D-Glucose 6-phosphate (R02739, EC 5.3.1.9). Catalysed by glucose-6-phosphate isomerase: pgi.

[Serine biosynthesis, glycerate-3P => serine (module M00020, partly present)]
1. 3-Phospho-D-glycerate => 3-Phosphonooxypyruvate. 3-Phospho-D-glycerate + NAD+ <=> 3-Phosphonooxypyruvate + NADH + H+ (R01513, EC 1.1.1.95). Catalysed by D-3-phosphoglycerate dehydrogenase / 2-oxoglutarate reductase: TEH_03050.
2. 3-Phosphonooxypyruvate => O-Phospho-L-serine. O-Phospho-L-serine + 2-Oxoglutarate <=> 3-Phosphonooxypyruvate + L-Glutamate (R04173, EC 2.6.1.52). Catalysed by phosphoserine aminotransferase: serC (TEH_03040).
3. O-Phospho-L-serine => L-Serine. Reaction R00582. No gene is listed for this step.

[Further reactions]
Acetyl-CoA => Malonyl-CoA. ATP + Acetyl-CoA + HCO3- <=> ADP + Orthophosphate + Malonyl-CoA (R00742, EC 6.4.1.2). Catalysed by acetyl-CoA carboxylase, biotin carboxylase subunit: accC (TEH_19270); acetyl-CoA carboxylase carboxyl transferase subunit alpha: accA (TEH_19250); acetyl-CoA carboxylase carboxyl transferase subunit beta: accD (TEH_19260); acetyl-CoA carboxylase biotin carboxyl carrier protein: accB (TEH_19290).
Fumarate <=> (S)-Malate. (S)-Malate <=> Fumarate + H2O (R01082, EC 4.2.1.2). Catalysed by fumarate hydratase, class II: fumC (TEH_05750).
(R)-3-Hydroxybutanoyl-CoA <=> Crotonoyl-CoA. (R)-3-Hydroxybutanoyl-CoA <=> Crotonoyl-CoA + H2O (R03027, EC 4.2.1.55). Catalysed by 3-hydroxybutyryl-CoA dehydratase: TEH_15070.
D-Erythrose 4-phosphate + Glycerone phosphate => Sedoheptulose 1,7-bisphosphate. Sedoheptulose 1,7-bisphosphate <=> Glycerone phosphate + D-Erythrose 4-phosphate (R01829, EC 4.1.2.13). Catalysed by fructose-bisphosphate aldolase, class II: fba, TEH_20860.
Pyruvate => Phosphoenolpyruvate. ATP + Pyruvate + Orthophosphate <=> AMP + Phosphoenolpyruvate + Diphosphate (R00206, EC 2.7.9.1). Catalysed by pyruvate, orthophosphate dikinase: ppdK (TEH_24350).
Pyruvate => Oxaloacetate. ATP + Pyruvate + HCO3- <=> ADP + Orthophosphate + Oxaloacetate (R00344, EC 6.4.1.1). Catalysed by pyruvate carboxylase: pyc (TEH_15200).
Hydrogen peroxide => Oxygen. 2 Hydrogen peroxide <=> Oxygen + 2 H2O (R00009, EC 1.11.1.6). Catalysed by catalase: TEH_14160.
Glycine => L-Serine. 5,10-Methylenetetrahydrofolate + Glycine + H2O <=> Tetrahydrofolate + L-Serine (R00945, EC 2.1.2.1). Catalysed by glycine hydroxymethyltransferase: glyA (TEH_01660).
Hydroxypyruvate => D-Glycerate. D-Glycerate + NAD+ <=> Hydroxypyruvate + NADH + H+ (R01388, EC 1.1.1.29). Catalysed by glycerate dehydrogenase: hprA (TEH_14140).
Glycine => Ammonia. Glycine + Tetrahydrofolate + NAD+ <=> 5,10-Methylenetetrahydrofolate + Ammonia + CO2 + NADH + H+ (R01221, EC 1.4.1.27). Catalysed by dihydrolipoyl dehydrogenase: lpd; glycine cleavage system H protein: TEH_01710.
(S)-Malate <=> Pyruvate. (S)-Malate + NAD+ <=> Pyruvate + CO2 + NADH + H+ (R00214, EC 1.1.1.38). Catalysed by malate dehydrogenase (oxaloacetate-decarboxylating): TEH_03830.
Formate + Tetrahydrofolate => 10-Formyltetrahydrofolate. Tetrahydrofolate + Formate + ATP <=> ADP + Orthophosphate + 10-Formyltetrahydrofolate (R00943, EC 6.3.4.3). Catalysed by formate--tetrahydrofolate ligase: fhs (TEH_13780).
10-Formyltetrahydrofolate => 5,10-Methenyltetrahydrofolate. 5,10-Methenyltetrahydrofolate + H2O <=> 10-Formyltetrahydrofolate + H+ (R01655, EC 3.5.4.9). Catalysed by methylenetetrahydrofolate dehydrogenase (NADP+) / methenyltetrahydrofolate cyclohydrolase: folD (TEH_07410).
5,10-Methenyltetrahydrofolate => 5,10-Methylenetetrahydrofolate. 5,10-Methylenetetrahydrofolate + NADP+ <=> 5,10-Methenyltetrahydrofolate + NADPH (R01220, EC 1.5.1.5). Catalysed by methylenetetrahydrofolate dehydrogenase (NADP+) / methenyltetrahydrofolate cyclohydrolase: folD.
Oxaloacetate => Phosphoenolpyruvate. ATP + Oxaloacetate <=> ADP + Phosphoenolpyruvate + CO2 (R00341, EC 4.1.1.49). Catalysed by phosphoenolpyruvate carboxykinase (ATP): TEH_21520.
Dihydrolipoylprotein => Lipoylprotein. Dihydrolipoylprotein + NAD+ <=> Lipoylprotein + NADH + H+ (R03815, EC 1.8.1.4). Catalysed by dihydrolipoyl dehydrogenase: lpd.
Isocitrate <=> 2-Oxoglutarate. Isocitrate + NAD+ <=> 2-Oxoglutarate + CO2 + NADH + H+ (R00709, EC 1.1.1.41). Catalysed by isocitrate dehydrogenase (NAD+): icd (TEH_24000).
D-Ribose 5-phosphate <=> 5-Phospho-alpha-D-ribose 1-diphosphate. ATP + D-Ribose 5-phosphate <=> AMP + 5-Phospho-alpha-D-ribose 1-diphosphate (R01049, EC 2.7.6.1). Catalysed by ribose-phosphate pyrophosphokinase: prs (TEH_00490), prs (TEH_21380).
2-Oxoglutarate => Succinyl-CoA. 2-Oxoglutarate + CoA + NAD+ <=> Succinyl-CoA + CO2 + NADH + H+ (R08549, EC 1.2.1.105). Catalysed by dihydrolipoyl dehydrogenase: lpd.
alpha-D-Glucose 6-phosphate <=> beta-D-Fructose 6-phosphate (R02740, EC 5.3.1.9). Catalysed by glucose-6-phosphate isomerase: pgi.
L-Serine => Ammonia + Pyruvate. L-Serine <=> Pyruvate + Ammonia (R00220, EC 4.3.1.17). Catalysed by L-serine dehydratase: sdhA (TEH_01920), sdhB (TEH_01930).
Ammonia => Carbamoyl phosphate. ATP + Ammonia + HCO3- <=> ADP + Carbamoyl phosphate + H2O (R00150, EC 2.7.2.2). Catalysed by carbamate kinase: arcC (TEH_01270), TEH_05400, arcC (TEH_06340), arcC (TEH_24890).
D-Gluconic acid => 6-Phospho-D-gluconate. ATP + D-Gluconic acid <=> ADP + 6-Phospho-D-gluconate (R01737, EC 2.7.1.12). Catalysed by gluconokinase: gntK (TEH_05800).

[Modules complete in this genome]
Cysteine biosynthesis, serine => cysteine (M00021)
Glycolysis, core module involving three-carbon compounds (M00002)
PRPP biosynthesis, ribose-5P => PRPP (M00005)
Pentose phosphate pathway, oxidative phase, glucose-6P => ribulose-5P (M00006)
Glycolysis (Embden-Meyerhof pathway), glucose => pyruvate (M00001)
Phosphate acetyltransferase-acetate kinase pathway, acetyl-CoA => acetate (M00579)
Pyruvate oxidation, pyruvate => acetyl-CoA (M00307)
